AGORA2 Escherichia coli KTE212: Purine synthesis
Organism: Escherichia coli KTE212
13 reactions and 14 genes.

1. adenylsuccinate lyase, EC 4.3.2.2
   N6-(1,2-Dicarboxyethyl)-AMP ⇌ AMP + Fumarate  (cytosol)
   Genes: (WP_000423742.1 or A15Y_RS15935) or (WP_000423742.1 or A15Y_RS15935)
   Rhea 16856; KEGG R01083; MetaNetX MNXR95493

2. adenylosuccinate lyase, EC 4.3.2.2
   (S)-2-[5-Amino-1-(5-phospho-D-ribosyl)imidazole-4-carboxamido]succinate ⇌ 5-Amino-1-(5-Phospho-D-ribosyl)imidazole-4-carboxamide + Fumarate  (cytosol)
   Genes: (A15Y_RS15935 or WP_000423742.1) or (A15Y_RS15935 or WP_000423742.1)
   MetaNetX MNXR95494

3. Phosphoribosylaminoimidazolecarboxamide Formyltransferase, EC 2.1.2.3
   10-Formyltetrahydrofolate + 5-Amino-1-(5-Phospho-D-ribosyl)imidazole-4-carboxamide ⇌ 5-Formamido-1-(5-phospho-D-ribosyl)imidazole-4-carboxamide + 5,6,7,8-Tetrahydrofolate  (cytosol)
   Genes: 1181758.3.4380_12.peg
   Rhea 22195; KEGG R04560; MetaNetX MNXR95639

4. IMP Cyclohydrolase, EC 2.1.2.3, 3.5.4.10
   Water + IMP ⇌ 5-Formamido-1-(5-phospho-D-ribosyl)imidazole-4-carboxamide  (cytosol)
   Genes: 1181758.3.4380_12.peg
   Rhea 18448; KEGG R01127; MetaNetX MNXR100783

5. Glutamine Phosphoribosyldiphosphate Amidotransferase, EC 2.4.2.14
   L-glutamine + Water + 5-Phospho-alpha-D-ribose 1-diphosphate → L-glutamate + Diphosphate + 5-Phospho-beta-D-ribosylamine  (cytosol)
   Genes: 1181758.3.2632.peg
   Rhea 14908; KEGG R01072; MetaNetX MNXR100287

6. phosphoribosylglycinamide synthetase, EC 6.3.4.13
   ATP + Glycine + 5-Phospho-beta-D-ribosylamine → ADP + N1-(5-Phospho-D-ribosyl)glycinamide + proton + hydrogenphosphate  (cytosol)
   Genes: 1181758.3.4379.peg
   MetaNetX MNXR69784

7. phosphoribosylglycinamide formyltransferase, irreversible, EC 2.1.2.2
   10-Formyltetrahydrofolate + N1-(5-Phospho-D-ribosyl)glycinamide → N2-Formyl-N1-(5-phospho-D-ribosyl)glycinamide + proton + 5,6,7,8-Tetrahydrofolate  (cytosol)
   Genes: 1181758.3.2098_4.peg or 1181758.3.2797_3.peg
   MetaNetX MNXR2551

8. Phosphoribosylformylglycinamidine Synthase, EC 6.3.5.3
   ATP + N2-Formyl-N1-(5-phospho-D-ribosyl)glycinamide + L-glutamine + Water → ADP + 2-(Formamido)-N1-(5-phospho-D-ribosyl)acetamidine + L-glutamate + proton + hydrogenphosphate  (cytosol)
   Genes: 1181758.3.2860_5_6.peg or 1181758.3.2860_5_6.peg
   MetaNetX MNXR103165

9. phosphoribosylaminoimidazole synthase, EC 6.3.3.1
   ATP + 2-(Formamido)-N1-(5-phospho-D-ribosyl)acetamidine → ADP + 5-amino-1-(5-phospho-D-ribosyl)imidazole + 2 proton + hydrogenphosphate  (cytosol)
   Genes: 1181758.3.2796_8.peg
   MetaNetX MNXR103157

10. Phosphoribosylaminoimidazole carboxylase, EC 4.1.1.21
   5-amino-1-(5-phospho-D-ribosyl)imidazole + ATP + Bicarbonate → 5-amino-1-(5-phospho-D-ribosyl)imidazole-4-carboxylate + ADP + proton + hydrogenphosphate  (cytosol)
   Genes: 1181758.3.716_9.peg
   MetaNetX MNXR79878

11. phosphoribosylaminoimidazolesuccinocarboxamide synthase, EC 6.3.2.6
   5-amino-1-(5-phospho-D-ribosyl)imidazole-4-carboxylate + L-aspartate + ATP → (S)-2-[5-Amino-1-(5-phospho-D-ribosyl)imidazole-4-carboxamido]succinate + ADP + proton + hydrogenphosphate  (cytosol)
   Genes: 1181758.3.2771_10.peg
   MetaNetX MNXR103158

12. GAR transformylase-T, EC 2.1.2.-
   ATP + Formate + N1-(5-Phospho-D-ribosyl)glycinamide → ADP + N2-Formyl-N1-(5-phospho-D-ribosyl)glycinamide + proton + hydrogenphosphate  (cytosol)
   Genes: A15Y_RS12240 or WP_001515449.1
   MetaNetX MNXR2552

13. Insosine Kinase, EC 2.7.1.73
   ATP + Inosine → ADP + proton + IMP  (cytosol)
   Genes: A15Y_RS18975
   Rhea 21143; KEGG R01131; MetaNetX MNXR100845